One subsystem of AGORA2 Escherichia coli KTE82, a genome-scale metabolic model of Escherichia coli KTE82, version 2.01: 30 reactions and 40 genes.

1. homoserine O-succinyltransferase, EC 2.3.1.46
   L-homoserine + Succinyl-CoA -> CoA + O-Succinyl-L-homoserine  (cytosol)
   Genes: 1169363.3.4574.peg

2. O-succinylhomoserine lyase reversible, EC 4.2.99.9
   L-cysteine + O-Succinyl-L-homoserine <-> L-cystathionine + H+ + Succinate  (cytosol)
   Genes: WP_001309892.1 or WGM_RS03240

3. cystathionine b-lyase, EC 4.4.1.8
   L-cystathionine + H2O -> L-homocysteine + Ammonium + Pyruvate  (cytosol)
   Genes: 1169363.3.3539_18.peg

4. Adenosylhomocysteinase, EC 3.3.1.1
   S-Adenosyl-L-homocysteine + H2O <-> Adenosine + L-homocysteine  (cytosol)
   Genes: WP_001007148.1

5. Cystathionine Beta-Synthase, EC 4.2.1.22
   L-homocysteine + L-serine -> L-cystathionine + H2O  (cytosol)
   Genes: 1169363.3.2931_5.peg or 1169363.3.2937_7.peg

6. Methionine Synthase, EC 2.1.1.13
   5-Methyltetrahydrofolate + L-homocysteine -> H+ + L-methionine + 5,6,7,8-Tetrahydrofolate  (cytosol)
   Genes: 1169363.3.4580.peg

7. Methionine Adenosyltransferase, EC 2.5.1.6
   ATP + H2O + L-methionine -> S-Adenosyl-L-methionine + phosphate + Diphosphate  (cytosol)
   Genes: WGM_RS08175

8. Methyltransferase, EC 2.1.1.-
   5 Methyltetrahydropteroyltri L glutamate + S-Adenosyl-L-homocysteine + H+ <-> S-Adenosyl-L-methionine + Tetrahydropteroyltri L glutamate  (cytosol)
   Genes: WP_000153949.1 or WGM_RS03765

9. S-adenosyl-L-methionine:(S)-coclaurine-N-methyltransferase
   S-Adenosyl-L-methionine + (S)-Coclaurine <-> S-Adenosyl-L-homocysteine + H+ + (S)-N-Methylcoclaurine  (cytosol)
   Genes: WP_001286583.1 or WGM_RS16525

10. S-adenosylhomocysteine nucleosidase reversible, EC 3.2.2.9
   S-Adenosyl-L-homocysteine + H2O <-> Adenine + S-Ribosyl-L-homocysteine  (cytosol)
   Genes: WGM_RS23725 and WGM_RS23725

11. S-ribosylhomocysteine cleavage enzyme, EC 4.4.1.21
   S-Ribosyl-L-homocysteine -> 4,5-dihydroxy-2,3-pentanedione + L-homocysteine  (cytosol)
   Genes: WGM_RS09530 or WP_001130211.1

12. 5 methyltetrahydropteroyltriglutamate homocysteine S methyltransferase, EC 2.1.1.14
   5 Methyltetrahydropteroyltri L glutamate + L-homocysteine -> L-methionine + Tetrahydropteroyltri L glutamate  (cytosol)
   Genes: 1169363.3.4398_18.peg

13. methionine g lyase, EC 4.4.1.11
   H2O + L-methionine -> 2-Oxobutanoate + Methanethiol + Ammonium  (cytosol)
   Genes: WGM_RS14115

14. O-succinylhomoserine lyase (elimination), reversible, EC 4.2.99.9
   H2O + O-Succinyl-L-homoserine <-> 2-Oxobutanoate + H+ + Ammonium + Succinate  (cytosol)
   Genes: WP_001309892.1 or WGM_RS03240

15. L-methionine methanethiol-lyase
   L-methionine <-> 2-Aminobut-2-enoate + Methanethiol  (cytosol)
   Genes: WGM_RS14115

16. L-methionine-S-oxide reductase, reversible, EC 1.8.4.13, 1.8.4.14
   L-Methionine Sulfoxide + Reduced thioredoxin <-> H2O + L-methionine + Oxidized thioredoxin  (cytosol)
   Genes: WGM_RS01850

17. cysteine synthase (Thiosulfate), EC 2.5.1.47
   O-Acetyl-L-serine + Reduced thioredoxin + thiosulfate(2-) <-> Acetate + L-cysteine + H+ + Sulfite + Oxidized thioredoxin  (cytosol)
   Genes: WGM_RS10795

18. Cysteine Desulfhydrase, EC 4.4.1.1
   L-cysteine + H2O -> Hydrogen sulfide + Ammonium + Pyruvate  (cytosol)
   Genes: WP_001530871.1 or WGM_RS07945

19. cysteine synthase, EC 2.5.1.47
   O-Acetyl-L-serine + Hydrogen sulfide -> Acetate + L-cysteine + H+  (cytosol)
   Genes: 1169363.3.2931_5.peg or 1169363.3.2937_7.peg

20. Cysteine Transaminase, EC 2.6.1.1, 2.6.1.3
   2-Oxoglutarate + L-cysteine <-> L-glutamate + 3-mercaptopyruvate  (cytosol)
   Genes: WP_000612044.1

21. 2-keto-4-methylthiobutyrate transamination, EC 2.6.1.5, 2.6.1.57
   2-keto-4-methylthiobutyrate + L-glutamate -> 2-Oxoglutarate + L-methionine  (cytosol)
   Genes: WGM_RS21120

22. 3-Mercaptopyruvate:Cyanide Sulfurtransferase, EC 2.8.1.2
   3-mercaptopyruvate + Sulfite -> Pyruvate + thiosulfate(2-)  (cytosol)
   Genes: WP_000951213.1 or WGM_RS20030

23. 3-sulfolactate bisulfite-lyase
   3-Sulfolactate <-> H+ + Pyruvate + Sulfite  (cytosol)
   Genes: WP_001237796.1 or WGM_RS15435

24. 3-Mercaptolactate:NAD+ Oxidoreductase, EC 1.1.1.27
   3-Mercaptolactate + NAD+ <-> H+ + 3-mercaptopyruvate + NADH  (cytosol)
   Genes: WGM_RS04855

25. 3-Mercaptopyruvate Sulfurtransferase, EC 2.8.1.2
   hydrogen cyanide + 3-mercaptopyruvate -> H+ + Pyruvate + thiocyanate  (cytosol)
   Genes: WGM_RS20030 or WP_000951213.1

26. O-Acetyl-L-homoserine succinate-lyase (adding cysteine), EC 2.5.1.48
   O-Acetyl-L-homoserine + L-cysteine -> Acetate + L-cystathionine + H+  (cytosol)
   Genes: 1169363.3.4510.peg

27. S-adenosyl-L-methionine:S-adenosyl-L-methionine 3-amino-3-carboxypropyltransferase
   3 S-Adenosyl-L-methionine <-> 3 5-Methylthioadenosine + 4 H+ + Nicotianamine  (cytosol)
   Genes: WGM_RS10795

28. RE3009C
   Phosphoadenosine phosphosulfate + Reduced thioredoxin -> 2 H+ + adenosine 3,5-bismonophosphate(4-) + Sulfite + Oxidized thioredoxin  (cytosol)
   Genes: (WGM_RS09165 and unknown gene) or (WP_000526517.1 or WP_000213028.1 or WP_000534641.1)

29. Serine acetyltransferase (EC 2.3.1.30)
   Acetyl-CoA + L-serine -> O-Acetyl-L-serine + CoA  (cytosol)
   Genes: 1169363.3.4183_1.peg or 1169363.3.443_4.peg

30. L-Serine Ammonia-Lyase Ec:4.3.1.17
   L-serine -> Ammonium + Pyruvate  (cytosol)
   Genes: WP_000622115.1 or ((WGM_RS08990 or WGM_RS14625 or WGM_RS07420) and (WGM_RS08990 or WGM_RS14625 or WGM_RS07420))

Subsystem: Methionine and cysteine metabolism